Valine, leucine and isoleucine degradation - Streptococcus iniae ISET0901
KEGG pathway siq00280
Organism: Streptococcus iniae ISET0901 (Prokaryotes > Bacteria > Bacilli > Streptococcus)
Genes are placed on KEGG's reference pathway by orthology. The organism may not use every step.
Class: Metabolism > Amino acid metabolism

## Reactions
- L-Leucine <=> 4-Methyl-2-oxopentanoate. L-Leucine + 2-Oxoglutarate <=> 4-Methyl-2-oxopentanoate + L-Glutamate (R01090, EC 2.6.1.42). Catalysed by branched-chain amino acid aminotransferase: DQ08_04175.
- Enzyme N6-(dihydrolipoyl)lysine => Enzyme N6-(lipoyl)lysine. Enzyme N6-(dihydrolipoyl)lysine + NAD+ <=> Enzyme N6-(lipoyl)lysine + NADH + H+ (R07618, EC 1.8.1.4). Catalysed by dihydrolipoyl dehydrogenase: DQ08_03785.
- 2-Methylacetoacetyl-CoA => Propanoyl-CoA + Acetyl-CoA. Propanoyl-CoA + Acetyl-CoA <=> CoA + 2-Methylacetoacetyl-CoA (R00927, EC 2.3.1.16). Catalysed by acetyl-CoA acyltransferase: DQ08_03390.
- Acetyl-CoA <=> Acetoacetyl-CoA. 2 Acetyl-CoA <=> CoA + Acetoacetyl-CoA (R00238, EC 2.3.1.16). Catalysed by acetyl-CoA acyltransferase: DQ08_03390.
- Acetyl-CoA + Acetoacetyl-CoA => (S)-3-Hydroxy-3-methylglutaryl-CoA. (S)-3-Hydroxy-3-methylglutaryl-CoA + CoA <=> Acetyl-CoA + H2O + Acetoacetyl-CoA (R01978, EC 2.3.3.10). Catalysed by hydroxymethylglutaryl-CoA synthase: DQ08_05290.
- L-Valine <=> 3-Methyl-2-oxobutanoic acid. L-Valine + 2-Oxoglutarate <=> 3-Methyl-2-oxobutanoic acid + L-Glutamate (R01214, EC 2.6.1.42). Catalysed by branched-chain amino acid aminotransferase: DQ08_04175.
- L-Isoleucine <=> (S)-3-Methyl-2-oxopentanoic acid. L-Isoleucine + 2-Oxoglutarate <=> (S)-3-Methyl-2-oxopentanoic acid + L-Glutamate (R02199, EC 2.6.1.42). Catalysed by branched-chain amino acid aminotransferase: DQ08_04175.
